Phenylalanine metabolism - Francisella tularensis subsp. holarctica FTNF002-00
KEGG pathway fta00360
Organism: Francisella tularensis subsp. holarctica FTNF002-00 (Prokaryotes > Bacteria > other Gammaproteobacteria > Francisella)
Derived from the reference map by orthology, which does not show that the pathway is active here.
Class: Metabolism > Amino acid metabolism

[Reactions]
* Phenylpyruvate <=> L-Phenylalanine. L-Phenylalanine + 2-Oxoglutarate <=> Phenylpyruvate + L-Glutamate (R00694, EC 2.6.1.1). Catalysed by aspartate aminotransferase: FTA_0834, FTA_0410.
* L-Phenylalanine => 2-Phenylacetamide. L-Phenylalanine + Oxygen <=> 2-Phenylacetamide + CO2 (R00698, EC 1.11.1.21). Catalysed by catalase-peroxidase: katG (FTA_1588).
